# Biosynthesis of siderophore group nonribosomal peptides - Salmonella enterica subsp. enterica serovar Typhimurium D23580
KEGG pathway sev01053
Organism: Salmonella enterica subsp. enterica serovar Typhimurium D23580 (Prokaryotes > Bacteria > Enterobacteria > Salmonella)
Genes are placed on KEGG's reference pathway by orthology. The organism may not use every step.
Only part of this genome's gene assignments is listed here.
Class: Metabolism > Metabolism of terpenoids and polyketides

## Reactions
  Chorismate <=> Isochorismate (R01717, EC 5.4.4.2). Catalysed by isochorismate synthase: STMMW_06601; menaquinone-specific isochorismate synthase: STMMW_23341.
  Isochorismate => (2S,3S)-2,3-Dihydro-2,3-dihydroxybenzoate. Isochorismate + H2O <=> (2S,3S)-2,3-Dihydro-2,3-dihydroxybenzoate + Pyruvate (R03037, EC 3.3.2.1). Catalysed by bifunctional isochorismate lyase / aryl carrier protein: STMMW_06621.
  (2S,3S)-2,3-Dihydro-2,3-dihydroxybenzoate => 2,3-Dihydroxybenzoate. (2S,3S)-2,3-Dihydro-2,3-dihydroxybenzoate + NAD+ <=> 2,3-Dihydroxybenzoate + NADH + H+ (R01505, EC 1.3.1.28). Catalysed by 2,3-dihydro-2,3-dihydroxybenzoate dehydrogenase: STMMW_06631.
  2,3-Dihydroxybenzoate => Enterochelin. 6 ATP + 3 2,3-Dihydroxybenzoate + 3 L-Serine <=> Enterochelin + 6 AMP + 6 Diphosphate (R07644, EC 6.3.2.14). Catalysed by bifunctional isochorismate lyase / aryl carrier protein: STMMW_06621; enterobactin synthetase component D / holo-[acyl-carrier protein] synthase: STMMW_06491; 2,3-dihydroxybenzoate---[aryl-carrier protein] ligase: STMMW_06611; L-serine---[L-seryl-carrier protein] ligase: STMMW_06531.
